# Porphyrin metabolism - Halorhabdus sp. SVX81
KEGG pathway hasv00860
Organism: Halorhabdus sp. SVX81 (Prokaryotes > Archaea > Methanobacteriota > Halorhabdus)
The steps and any description are KEGG's general ones. This genome's genes are matched to them by orthology.
Class: Metabolism > Metabolism of cofactors and vitamins

Heme biosynthesis, plants and bacteria, glutamate => heme (module M00121, partly present)
1) L-Glutamate => L-Glutamyl-tRNA(Glu). tRNA(Glu) + L-Glutamate + ATP <=> L-Glutamyl-tRNA(Glu) + Diphosphate + AMP (R05578, EC 6.1.1.17). Catalysed by glutamyl-tRNA synthetase: gltX (SVXHr_2666).
2) L-Glutamyl-tRNA(Glu) => (S)-4-Amino-5-oxopentanoate. L-Glutamyl-tRNA(Glu) + NADPH + H+ <=> (S)-4-Amino-5-oxopentanoate + tRNA(Glu) + NADP+ (R04109, EC 1.2.1.70). Catalysed by glutamyl-tRNA reductase: hemA (SVXHr_1751).
3) (S)-4-Amino-5-oxopentanoate => 5-Aminolevulinate. 5-Aminolevulinate <=> (S)-4-Amino-5-oxopentanoate (R02272, EC 5.4.3.8). Catalysed by glutamate-1-semialdehyde 2,1-aminomutase: hemL (SVXHr_2584).
4) 5-Aminolevulinate => Porphobilinogen. 2 5-Aminolevulinate <=> Porphobilinogen + 2 H2O (R00036, EC 4.2.1.24). Catalysed by porphobilinogen synthase: hemB (SVXHr_0263).
5) Porphobilinogen => Hydroxymethylbilane. 4 Porphobilinogen + H2O <=> Hydroxymethylbilane + 4 Ammonia (R00084, EC 2.5.1.61). Catalysed by hydroxymethylbilane synthase: hemC (SVXHr_0698).
6) Hydroxymethylbilane => Uroporphyrinogen III. Hydroxymethylbilane <=> Uroporphyrinogen III + H2O (R03165, EC 4.2.1.75). Catalysed by uroporphyrinogen-III synthase: hemD (SVXHr_0697).
7) Uroporphyrinogen III => Coproporphyrinogen III. Uroporphyrinogen III <=> Coproporphyrinogen III + 4 CO2 (R03197, EC 4.1.1.37). Catalysed by uroporphyrinogen decarboxylase: hemE (SVXHr_2252).
8) Coproporphyrinogen III => Protoporphyrinogen IX. Reaction R03220 or R06895. No gene is listed for this step.
9) Protoporphyrinogen IX => Protoporphyrin. Protoporphyrinogen IX + 3 Oxygen <=> Protoporphyrin + 3 Hydrogen peroxide (R03222, EC 1.3.3.4). Catalysed by protoporphyrinogen/coproporphyrinogen III oxidase: hemY2 (SVXHr_2756). Alternatively: Protoporphyrinogen IX + 3 Quinone <=> Protoporphyrin + 3 Hydroquinone (R09489, EC 1.3.5.3). Catalysed by menaquinone-dependent protoporphyrinogen oxidase: hemG (SVXHr_0579).
10) Protoporphyrin => Heme. Protoporphyrin + Fe2+ <=> Heme + 2 H+ (R00310, EC 4.98.1.1). Catalysed by protoporphyrin/coproporphyrin ferrochelatase: hemH (SVXHr_2255).

Heme biosynthesis, bacteria, glutamyl-tRNA => coproporphyrin III => heme (module M00926, partly present)
1) L-Glutamyl-tRNA(Glu) => (S)-4-Amino-5-oxopentanoate. Reaction R04109 (hemA), as in step 2 of module M00121.
2) (S)-4-Amino-5-oxopentanoate => 5-Aminolevulinate. Reaction R02272 (hemL), as in step 3 of module M00121.
3) 5-Aminolevulinate => Porphobilinogen. Reaction R00036 (hemB), as in step 4 of module M00121.
4) Porphobilinogen => Hydroxymethylbilane. Reaction R00084 (hemC), as in step 5 of module M00121.
5) Hydroxymethylbilane => Uroporphyrinogen III. Reaction R03165 (hemD), as in step 6 of module M00121.
6) Uroporphyrinogen III => Coproporphyrinogen III. Reaction R03197 (hemE), as in step 7 of module M00121.
7) Coproporphyrinogen III => Coproporphyrin III. Coproporphyrinogen III + 3 Oxygen <=> Coproporphyrin III + 3 Hydrogen peroxide (R04178, EC 1.3.3.15). Catalysed by protoporphyrinogen/coproporphyrinogen III oxidase: hemY2.
8) Coproporphyrin III => Fe-coproporphyrin III. Fe-coproporphyrin III + 2 H+ <=> Coproporphyrin III + Fe2+ (R11329, EC 4.99.1.9). Catalysed by protoporphyrin/coproporphyrin ferrochelatase: hemH.
9) Fe-coproporphyrin III => Heme. Fe-coproporphyrin III + 2 Hydrogen peroxide <=> Heme + 2 CO2 + 4 H2O (R11522, EC 1.3.98.5). Catalysed by hydrogen peroxide-dependent heme synthase: hemQ (SVXHr_0392).

Siroheme biosynthesis, glutamyl-tRNA => siroheme (module M00846, partly present)
1) L-Glutamyl-tRNA(Glu) => (S)-4-Amino-5-oxopentanoate. Reaction R04109 (hemA), as in step 2 of module M00121.
2) (S)-4-Amino-5-oxopentanoate => 5-Aminolevulinate. Reaction R02272 (hemL), as in step 3 of module M00121.
3) 5-Aminolevulinate => Porphobilinogen. Reaction R00036 (hemB), as in step 4 of module M00121.
4) Porphobilinogen => Hydroxymethylbilane. Reaction R00084 (hemC), as in step 5 of module M00121.
5) Hydroxymethylbilane => Uroporphyrinogen III. Reaction R03165 (hemD), as in step 6 of module M00121.
6) Uroporphyrinogen III => Precorrin 2. 2 S-Adenosyl-L-methionine + Uroporphyrinogen III <=> 2 S-Adenosyl-L-homocysteine + Precorrin 2 (R03194, EC 2.1.1.107). Catalysed by uroporphyrin-III C-methyltransferase: cobA2 (SVXHr_2796).
7) Precorrin 2 => Sirohydrochlorin. Precorrin 2 + NAD+ <=> Sirohydrochlorin + NADH + H+ (R03947, EC 1.3.1.76). Catalysed by precorrin-2 dehydrogenase: sirC (SVXHr_2802).
8) Sirohydrochlorin => Siroheme. Reaction R02864. No gene is listed for this step.

Cobalamin biosynthesis, cobyrinate a,c-diamide => cobalamin (module M00122, partly present)
1) Cob(II)yrinate a,c diamide => Adenosyl cobyrinate a,c diamide. 2 ATP + 2 Cob(II)yrinate a,c diamide + [Reduced NADPH---hemoprotein reductase] <=> 2 Triphosphate + 2 Adenosyl cobyrinate a,c diamide + [Oxidized NADPH---hemoprotein reductase] (R12184, EC 2.5.1.17). Catalysed by cob(I)alamin adenosyltransferase: pduO (SVXHr_1561); cob(I)alamin adenosyltransferase: cobA (SVXHr_2062).
2) Adenosyl cobyrinate a,c diamide => Adenosyl cobyrinate hexaamide. Adenosyl cobyrinate a,c diamide + 4 L-Glutamine + 4 ATP + 4 H2O <=> Adenosyl cobyrinate hexaamide + 4 L-Glutamate + 4 Orthophosphate + 4 ADP (R05225, EC 6.3.5.10). Catalysed by adenosylcobyric acid synthase: cobQ (SVXHr_2061).
3) Adenosyl cobyrinate hexaamide => Adenosyl cobinamide. ATP + Adenosyl cobyrinate hexaamide + (R)-1-Aminopropan-2-ol <=> ADP + Orthophosphate + Adenosyl cobinamide (R07302, EC 6.3.1.10). Catalysed by adenosylcobinamide-phosphate synthase: cobD2 (SVXHr_2068).
4) Adenosyl cobinamide => Adenosyl cobinamide phosphate. Reaction R05221 or R06558. No gene is listed for this step.
  Alternative to steps 3-4: Adenosyl cobyrinate hexaamide => Adenosyl cobinamide phosphate. Adenosyl cobyrinate hexaamide + D-1-Aminopropan-2-ol O-phosphate + ATP <=> Adenosyl cobinamide phosphate + ADP + Orthophosphate (R06529, EC 6.3.1.10). Catalysed by adenosylcobinamide-phosphate synthase: cobD2.
5) Adenosyl cobinamide phosphate => Adenosine-GDP-cobinamide. Adenosyl cobinamide phosphate + GTP <=> Adenosine-GDP-cobinamide + Diphosphate (R05222, EC 2.7.7.62). Catalysed by adenosylcobinamide-phosphate guanylyltransferase: cobY (SVXHr_2066).
6) New starting compound: Dimethylbenzimidazole => N1-(5-Phospho-alpha-D-ribosyl)-5,6-dimethylbenzimidazole. Reaction R04148. No gene is listed for this step.
7) N1-(5-Phospho-alpha-D-ribosyl)-5,6-dimethylbenzimidazole => alpha-Ribazole. Reaction R04594. No gene is listed for this step.
8) Adenosine-GDP-cobinamide + alpha-Ribazole => Cobamide coenzyme. Cobamide coenzyme + GMP <=> Adenosine-GDP-cobinamide + alpha-Ribazole (R05223, EC 2.7.8.26). Catalysed by adenosylcobinamide-GDP ribazoletransferase: cobS (SVXHr_2067).

Heme biosynthesis, archaea, siroheme => heme (module M00847, partly present)
1) Siroheme => 12,18-Didecarboxysiroheme. Reaction R12000. No gene is listed for this step.
2) 12,18-Didecarboxysiroheme <=> Fe-coproporphyrin III (R12001). Catalysed by Fe-coproporphyrin III synthase: SVXHr_0863.
3) Fe-coproporphyrin III => Heme. Fe-coproporphyrin III + 2 S-Adenosyl-L-methionine <=> Heme + 2 CO2 + 2 5'-Deoxyadenosine + 2 L-Methionine (R12002, EC 1.3.98.6). Catalysed by AdoMet-dependent heme synthase: SVXHr_1377, SVXHr_1602. Alternatively: Reaction R11522 (hemQ), as in step 9 of module M00926.

Further reactions
  Sirohydrochlorin => Cobalt-sirohydrochlorin. Sirohydrochlorin + Cobalt ion <=> Cobalt-sirohydrochlorin + 2 H+ (R05807, EC 4.99.1.3). Catalysed by sirohydrochlorin cobaltochelatase: cbiX (SVXHr_2797).
  Cob(I)yrinate a,c diamide => Adenosyl cobyrinate a,c diamide. Cob(I)yrinate a,c diamide + ATP <=> Adenosyl cobyrinate a,c diamide + Triphosphate (R05220, EC 2.5.1.17). Catalysed by cob(I)alamin adenosyltransferase: pduO; cob(I)alamin adenosyltransferase: cobA.
  Uroporphyrinogen I => Coproporphyrinogen I. Uroporphyrinogen I <=> Coproporphyrinogen I + 4 CO2 (R04972, EC 4.1.1.37). Catalysed by uroporphyrinogen decarboxylase: hemE.
  Bilirubin beta-diglucuronide => D-Urobilinogen. Bilirubin beta-diglucuronide + 2 H2O + 3 Reduced acceptor <=> D-Urobilinogen + 2 D-Glucuronate + 3 Acceptor (R04979, EC 3.2.1.31). Catalysed by beta-glucuronidase: uidA (SVXHr_1731).
  Heme => Heme O. Heme + H2O + trans,trans-Farnesyl diphosphate <=> Heme O + Diphosphate (R07411, EC 2.5.1.141). Catalysed by heme o synthase: ctaB (SVXHr_2074).
  Heme O => Heme A. Heme O + H2O + 2 Acceptor <=> Heme A + 2 Reduced acceptor (R07412, EC 1.17.99.9). Catalysed by heme a synthase: ctaA (SVXHr_1571).
  Adenosyl cobinamide => Adenosyl cobyrinate hexaamide. Adenosyl cobyrinate hexaamide + (R)-1-Aminopropan-2-ol <=> Adenosyl cobinamide + H2O (R05226, EC 3.5.1.90). Catalysed by adenosylcobinamide hydrolase: cbiZ (SVXHr_2063).
  Cob(I)alamin => Cobamide coenzyme. ATP + Cob(I)alamin <=> Triphosphate + Cobamide coenzyme (R01492, EC 2.5.1.17). Catalysed by cob(I)alamin adenosyltransferase: pduO; cob(I)alamin adenosyltransferase: cobA.
  L-Threonine O-3-phosphate => D-1-Aminopropan-2-ol O-phosphate. L-Threonine O-3-phosphate <=> D-1-Aminopropan-2-ol O-phosphate + CO2 (R06530, EC 4.1.1.81). Catalysed by threonine-phosphate decarboxylase: cobD (SVXHr_2064).
  Cobinamide => Adenosyl cobinamide. ATP + Cobinamide <=> Triphosphate + Adenosyl cobinamide (R07268, EC 2.5.1.17). Catalysed by cob(I)alamin adenosyltransferase: pduO; cob(I)alamin adenosyltransferase: cobA.
